One subsystem of B_producta (DriesClose/Validation-PaRMMoSaHN), a genome-scale metabolic model of an organism or community that the file does not name: 3 reactions and 4 genes.

1. Propane-1,2-diol:NAD+ 1-oxidoreductase, EC 1.1.1.21, 1.1.1.139
   NADP + 1,2-Propanediol <-> H+ + NADPH + Lactaldehyde  (cytosol)
   Genes: OCPOBL_05505 or OCPOBL_23490

2. propanal:NAD+ oxidoreductase (CoA-acylating), EC 1.2.1.87
   NAD + CoA + Propanal <-> H+ + NADH + Propionyl-CoA  (cytosol)
   Genes: OCPOBL_06535 or OCPOBL_15640

3. Propane-1,2-diol:NAD+ 1-oxidoreductase, EC 1.1.1.21, 1.1.1.139
   NADP + (2S)-propane-1,2-diol <-> H+ + NADPH + L-Lactaldehyde  (cytosol)
   Genes: OCPOBL_05505 or OCPOBL_23490

Genes: OCPOBL_05505, OCPOBL_23490, OCPOBL_06535, OCPOBL_15640

Subsystem: 1,2-propanediol biosynthesis from lactate (engineered)